EMBL GEMs Prevotella aff ruminicola Tc2 24 TC2 24: Xylan Metabolism
Organism: Prevotella aff ruminicola Tc2 24 TC2 24
6 reactions and 5 genes.
The model file names no subsystems; reactions are grouped by the subsystem or pathway that their identifiers have in BiGG, VMH, KEGG or MetaCyc, so a group may be only a fragment of its pathway.

reaction | equation | compartment | EC | gene rule | PMID
Alpha-glucuronidase, de-branching xylan | H2O + Xylan (4 backbone units, 1 glcur side chain) <=> D-Glucuronate + Xylotetraose | cytosol | - | WP_091916023.1 | -
Exo-xylosidase | 3 H2O + Xylotetraose <=> 4 D-Xylose | cytosol | - | WP_091914592.1 or WP_091916860.1 | -
Exo-xylosidase | 2 H2O + Xylotriose <=> 3 D-Xylose | cytosol | - | WP_091914592.1 or WP_091916860.1 | -
Exo-xylosidase | H2O + Xylobiose <=> 2 D-Xylose | cytosol | - | WP_091914592.1 or WP_091916860.1 | -
Xylanase (endo-acting) (extracellular) | H2O + Xylan (12 backbone units, 3 glcur side chain) => Xylan (4 backbone units, 1 glcur side chain) + Xylan (8 backbone units, 2 glcur side chain) | extracellular space | - | WP_091914444.1 or WP_091916881.1 | -
Xylanase (endo-acting) (extracellular) | H2O + Xylan (8 backbone units, 2 glcur side chain) => 2 Xylan (4 backbone units, 1 glcur side chain) | extracellular space | - | WP_091914444.1 or WP_091916881.1 | -